Reactions with no subsystem in Fusobacterium nucleatum subsp. vincentii 3_1_36A2
Subsystem of AGORA 1.03 Fusobacterium nucleatum subsp. vincentii 3_1_36A2, a genome-scale metabolic model of Fusobacterium nucleatum subsp. vincentii 3_1_36A2. It holds 5 reactions and 9 genes.

1. ATP synthase (four protons for one ATP) (ATPS4)
   ADP [cytosol] + 4 H+ [extracellular space] + phosphate [cytosol] -> ATP [cytosol] + H2O [cytosol] + 3 H+ [cytosol]
   Genes: 68766.4.peg.1533 and 68766.4.peg.1535 and 68766.4.peg.1534 and 68766.4.peg.1538 and 68766.4.peg.1537 and 68766.4.peg.1536 and 68766.4.peg.1532 and 68766.4.peg.1539

2. NADH dehydrogenase (menaquinone-8 & 0 protons) (NADH10)
   H+ + Menaquinone 8 + NADH -> Menaquinol 8 + NAD+  (cytosol)
   Genes: 68766.4.peg.1190

3. NADH dehydrogenase (ubiquinone-8 ) (NADH5)
   H+ + NADH + Ubiquinone-8 -> NAD+ + Ubiquinol-8  (cytosol)
   Genes: 68766.4.peg.1190

4. NADH dehydrogenase (demethylmenaquinone-8 & 0 protons) (NADH9)
   2-Demethylmenaquinone 8 + H+ + NADH -> 2-Demethylmenaquinol 8 + NAD+  (cytosol)
   Genes: 68766.4.peg.1190

5. biomass345
   0.0030965 10-Formyltetrahydrofolate + 0.0030965 2-Demethylmenaquinone 8 + 0.0030965 5-Methyltetrahydrofolate + 0.0030965 acyl carrier protein + 0.025011 Peptidoglycan polymer (n subunits) + 0.0030965 Adenosylcobalamin + 0.42793 L-alanine + 0.0030965 S-Adenosyl-L-methionine + 0.2467 L-argininium(1+) + 0.20083 L-asparagine + 0.20083 L-aspartate(1-) + 40.1102 ATP + 0.0030965 calcium(2+) + 0.0030965 Chloride + 0.010648 cardiolipin (tetraoctadecanoyl, n-C18:0) + 0.010648 cardiolipin (14-methyl-hexadecanoyl, anteiso-C17) + 0.010648 cardiolipin (15-methyl-hexadecanoyl, iso-C17) + 0.0030965 CoA + 0.0030965 Co2+ + 0.025011 core oligosaccharide lipid A + 0.084104 CTP + 0.0030965 Cu2+ + 0.076146 L-cysteine + 0.016021 dATP + 0.016021 dCTP + 0.016021 dGTP + DNA replication + 0.016021 dTTP + 0.0030965 FAD + 0.0030965 Fe2+ + 0.0030965 Fe3+ + 0.21909 L-glutamine + 0.21909 L-glutamate(1-) + 0.50987 Glycine + 0.0030965 Reduced glutathione + 0.13541 GTP + 35.5403 H2O + 0.079264 L-histidine + 0.2418 L-isoleucine + 0.0030965 potassium + 0.37539 L-leucine + 0.28544 L-lysinium(1+) + 0.1278 L-methionine + 0.0030965 magnesium + 0.0030965 Mn2+ + 0.0030965 Menaquinone 8 + 0.0030965 NAD+ + 0.0030965 NADP+ + 0.010648 phosphatidylethanolamine (dioctadecanoyl, n-C18:0) + 0.010648 Phosphatidylethanolamine (14-methyl-hexadecanoyl, anteiso-C17) + 0.010648 Phosphatidylethanolamine (15-methyl-hexadecanoyl, iso-C17) + 0.010648 Phosphatidylglycerol (dioctadecanoyl, n-C18:0) + 0.010648 Phosphatidylglycerol (14-methyl-hexadecanoyl, anteiso-C17) + 0.010648 Phosphatidylglycerol (15-methyl-hexadecanoyl, iso-C17) + 0.15452 L-phenylalanine + 0.0030965 Protoheme + 0.18435 L-proline + Protein biosynthesis + 0.0030965 Putrescine + 0.0030965 Pyridoxal 5-phosphate + 0.0030965 Ubiquinone-8 + 0.0030965 Riboflavin + RNA transcription + 0.17946 L-serine + 0.0030965 Siroheme + 0.0030965 sulfate + 0.0030965 Spermidine + 0.0030965 5,6,7,8-Tetrahydrofolate + 0.0030965 Thiamine diphosphate + 0.21107 L-threonine + 0.047202 L-tryptophan + 0.12068 L-tyrosine + 0.025011 Undecaprenyl diphosphate + 0.090832 UTP + 0.35223 L-valine + 0.0030965 Zinc -> 0.025011 Peptidoglycan polymer (n-1 subunits) + 40 ADP + 0.0030965 apoprotein + Produced biomass + 0.0030965 Cobinamide + 0.0030965 5,6-Dimethylbenzimidazole + 40 H+ + 39.9969 phosphate + 0.4846 Diphosphate  (cytosol)

Genes: 68766.4.peg.1533, 68766.4.peg.1535, 68766.4.peg.1534, 68766.4.peg.1538, 68766.4.peg.1537, 68766.4.peg.1536, 68766.4.peg.1532, 68766.4.peg.1539, 68766.4.peg.1190